GLYCINE, SERINE, AND THREONINE METABOLISM in an organism or community that the file does not name
Subsystem of iCHO_K1_published (KontoravdiLab/Bilevel-strain-design), a genome-scale metabolic model of an organism or community that the file does not name. It holds 4 reactions and 7 genes.

1. glycine cleavage system, mitochondrial, EC 1.4.4.2, 1.8.1.4, 2.1.2.10
   Glycine + NAD(1-) + 5,6,7,8-Tetrahydrofolate ⇌ CO2 + 5,10-Methylenetetrahydrofolate + NADH(2-) + Ammonium  (mitochondria)
   Genes: (100763091 and 100689437 and 100765652) or (100763091 and 100774281 and 100765652)

2. serine racemase, EC 5.1.1.10, 5.1.1.18
   L-serine ⇌ D-serine  (cytosol)
   Genes: 100765356

3. L-threonine aldolase, EC 4.1.2.48, 4.1.2.5
   L-threonine → acetaldehyde + Glycine  (cytosol)
   Genes: 100769555

4. Aldose reductase, EC 1.2.1.19, 1.2.1.23, 1.2.1.49
   H2O + methylglyoxal + NADP(-3) → 2 H+ + NADPH(-4) + pyruvate  (cytosol)
   Genes: 100751272

Genes: 100763091, 100689437, 100765652, 100774281, 100765356, 100769555, 100751272